D-Alanine metabolism in Salmonella enterica subsp. enterica serovar Typhi str. P-stx-12
Subsystem of Path2Models BMID000000141630, a genome-scale metabolic model of Salmonella enterica subsp. enterica serovar Typhi str. P-stx-12. It holds 2 reactions and 8 genes.
The model assigns no subsystems; reactions are grouped by the KEGG pathway of their KEGG reaction, so a group may be only a fragment of its pathway. Arrows are two-way because the pipeline did not curate directions.

1. D-alanine:D-alanine ligase (ADP-forming) (MNXR614_i), EC 6.3.2.4
   H(+) + D-alanyl-D-alanine + ADP + phosphate <-> 2 D-alanine zwitterion + ATP  (intracellular)
   Genes: STBHUCCB_1500 or STBHUCCB_26310 or MetaCyc_GH9O_163_MONOMER or MetaCyc_GH9O_3205_MONOMER
   KEGG R01150

2. alanine racemase (MNXR626_i), EC 5.1.1.1
   D-alanine zwitterion <-> L-alanine zwitterion  (intracellular)
   Genes: STBHUCCB_11520 or STBHUCCB_43920 or MetaCyc_GH9O_1415_MONOMER or MetaCyc_GH9O_5220_MONOMER
   KEGG R00401